Lactobacillus fermentum strain BFE 6620 (Tjmoutinho/Lactobacillus): Glutathione metabolism
Organism: Limosilactobacillus fermentum
3 reactions and 9 genes.
The model file names no subsystems; reactions are grouped by the subsystem or pathway that their identifiers have in BiGG, VMH, KEGG or MetaCyc, so a group may be only a fragment of its pathway.

1. L-cysteinylglycine dipeptidase (rxn00650_c), EC 3.4.11.1, 3.4.11.2, 3.4.11.23
   H2O + Cys-Gly ⇌ Glycine + L-Cysteine  (cytosol)
   Genes: 1613_._137_._peg_._2050 or 1613_._137_._peg_._1019

2. L-Glutamate:L-cysteine gamma-ligase (ADP-forming) (rxn00646_c), EC 6.3.2.2
   ATP + L-Glutamate + L-Cysteine → ADP + Phosphate + H+ + gamma-Glutamylcysteine  (cytosol)
   Genes: 1613_._137_._peg_._1057 or 1613_._137_._peg_._2040 or 1613_._137_._peg_._2041 or 1613_._137_._peg_._901 or 1613_._137_._peg_._902 or 1613_._137_._peg_._960

3. Thiosulfate:thiol sulfurtransferase (rxn06060_c), EC 2.8.1.3
   2 GSH + H2S2O3 ⇌ H+ + Sulfite + Oxidized glutathione + H2S  (cytosol)
   Genes: 1613_._137_._peg_._1761

Genes: 1613_._137_._peg_._1057, 1613_._137_._peg_._2040, 1613_._137_._peg_._2041, 1613_._137_._peg_._901, 1613_._137_._peg_._902, 1613_._137_._peg_._960, 1613_._137_._peg_._2050, 1613_._137_._peg_._1019, 1613_._137_._peg_._1761